AGORA2 Coprococcus eutactus ATCC 27759: Fatty acid synthesis
Organism: Coprococcus eutactus ATCC 27759
66 reactions and 10 genes.

1. 3-oxoacyl-[acyl-carrier-protein] synthase (n-C10:0), EC 2.3.1.41
   proton + Malonyl-[acyl-carrier protein] + Octanoyl-ACP (n-C8:0ACP) -> 3-Oxodecanoyl-[acyl-carrier protein] + acyl carrier protein + Carbon dioxide  (cytosol)
   Genes: 411474.6.peg.1608 and 411474.6.peg.1737 and 411474.6.peg.1740

2. 3-oxoacyl-[acyl-carrier-protein] reductase (n-C10:0), EC 1.1.1.100
   3-Oxodecanoyl-[acyl-carrier protein] + proton + Nicotinamide adenine dinucleotide phosphate - reduced <-> (R)-3-Hydroxydecanoyl-[acyl-carrier protein] + Nicotinamide adenine dinucleotide phosphate  (cytosol)
   Genes: 411474.6.peg.1283 or 411474.6.peg.1402 or 411474.6.peg.1611

3. 10-methyl-undecanoyl-ACPmalonyl-[acyl-carrier-protein] C-acyltransferase (decarboxylating), EC 2.3.1.41
   10-methyl-undecanoyl-ACP + proton + Malonyl-[acyl-carrier protein] -> 12-methyl-3-oxo-tridecanoyl-ACP + acyl carrier protein + Carbon dioxide  (cytosol)
   Genes: 411474.6.peg.1608 and 411474.6.peg.1737 and 411474.6.peg.1740

4. 12-methyl-3-oxo-tridecanoyl-ACPNADP+ oxidoreductase, EC 1.1.1.100
   12-methyl-3-oxo-tridecanoyl-ACP + proton + Nicotinamide adenine dinucleotide phosphate - reduced <-> 12-methyl-3-hydroxy-tridecanoyl-ACP + Nicotinamide adenine dinucleotide phosphate  (cytosol)
   Genes: 411474.6.peg.1283 or 411474.6.peg.1402 or 411474.6.peg.1611

5. 10-methyl-dodecanoyl-ACPmalonyl-[acyl-carrier-protein] C-acyltransferase (decarboxylating), EC 2.3.1.41
   10-methyl-dodecanoyl-ACP + proton + Malonyl-[acyl-carrier protein] -> 12-methyl-3-oxo-tetra-decanoyl-ACP + acyl carrier protein + Carbon dioxide  (cytosol)
   Genes: 411474.6.peg.1608 and 411474.6.peg.1737 and 411474.6.peg.1740

6. 12-methyl-3-oxo-tetra-decanoyl-ACPNADP+ oxidoreductase, EC 1.1.1.100
   12-methyl-3-oxo-tetra-decanoyl-ACP + proton + Nicotinamide adenine dinucleotide phosphate - reduced <-> 12-methyl-3-hydroxy-tetra-decanoyl-ACP + Nicotinamide adenine dinucleotide phosphate  (cytosol)
   Genes: 411474.6.peg.1283 or 411474.6.peg.1402 or 411474.6.peg.1611

7. 11-methyl-dodecanoyl-ACPmalonyl-[acyl-carrier-protein] C-acyltransferase (decarboxylating), EC 2.3.1.41
   11-methyl-dodecanoyl-ACP + proton + Malonyl-[acyl-carrier protein] -> 13-methyl-3-oxo-tetra-decanoyl-ACP + acyl carrier protein + Carbon dioxide  (cytosol)
   Genes: 411474.6.peg.1608 and 411474.6.peg.1737 and 411474.6.peg.1740

8. 13-methyl-3-oxo-tetra-decanoyl-ACPNADP+ oxidoreductase, EC 1.1.1.100
   13-methyl-3-oxo-tetra-decanoyl-ACP + proton + Nicotinamide adenine dinucleotide phosphate - reduced <-> 13-methyl-3-hydroxy-tetra-decanoyl-ACP + Nicotinamide adenine dinucleotide phosphate  (cytosol)
   Genes: 411474.6.peg.1283 or 411474.6.peg.1402 or 411474.6.peg.1611

9. 3-oxoacyl-[acyl-carrier-protein] synthase (n-C12:0), EC 2.3.1.41
   Decanoyl-ACP (n-C10:0ACP) + proton + Malonyl-[acyl-carrier protein] -> 3-Oxododecanoyl-[acyl-carrier protein] + acyl carrier protein + Carbon dioxide  (cytosol)
   Genes: 411474.6.peg.1608 and 411474.6.peg.1737 and 411474.6.peg.1740

10. 3-oxoacyl-[acyl-carrier-protein] reductase (n-C12:0), EC 1.1.1.100
   3-Oxododecanoyl-[acyl-carrier protein] + proton + Nicotinamide adenine dinucleotide phosphate - reduced <-> (R)-3-Hydroxydodecanoyl-[acyl-carrier protein] + Nicotinamide adenine dinucleotide phosphate  (cytosol)
   Genes: 411474.6.peg.1283 or 411474.6.peg.1402 or 411474.6.peg.1611

11. 12-methyl-tridecanoyl-ACPmalonyl-[acyl-carrier-protein] C-acyltransferase (decarboxylating), EC 2.3.1.41
   12-methyl-tridecanoyl-ACP + proton + Malonyl-[acyl-carrier protein] -> 14-methyl-3-oxo-pentadecanoyl-ACP + acyl carrier protein + Carbon dioxide  (cytosol)
   Genes: 411474.6.peg.1608 and 411474.6.peg.1737 and 411474.6.peg.1740

12. 14-methyl-3-oxo-pentadecanoyl-ACPNADP+ oxidoreductase, EC 1.1.1.100
   14-methyl-3-oxo-pentadecanoyl-ACP + proton + Nicotinamide adenine dinucleotide phosphate - reduced <-> 14-methyl-3-hydroxy-pentadecanoyl-ACP + Nicotinamide adenine dinucleotide phosphate  (cytosol)
   Genes: 411474.6.peg.1283 or 411474.6.peg.1402 or 411474.6.peg.1611

13. 12-methyl-tetra-decanoyl-ACPmalonyl-[acyl-carrier-protein] C-acyltransferase (decarboxylating), EC 2.3.1.41
   12-methyl-tetra-decanoyl-ACP + proton + Malonyl-[acyl-carrier protein] -> 14-methyl-3-oxo-hexa-decanoyl-ACP + acyl carrier protein + Carbon dioxide  (cytosol)
   Genes: 411474.6.peg.1608 and 411474.6.peg.1737 and 411474.6.peg.1740

14. 14-methyl-3-oxo-hexa-decanoyl-ACPNADP+ oxidoreductase, EC 1.1.1.100
   14-methyl-3-oxo-hexa-decanoyl-ACP + proton + Nicotinamide adenine dinucleotide phosphate - reduced <-> 14-methyl-3-hydroxy-hexa-decanoyl-ACP + Nicotinamide adenine dinucleotide phosphate  (cytosol)
   Genes: 411474.6.peg.1283 or 411474.6.peg.1402 or 411474.6.peg.1611

15. 13-methyl-tetra-decanoyl-ACPmalonyl-[acyl-carrier-protein] C-acyltransferase (decarboxylating), EC 2.3.1.41
   13-methyl-tetra-decanoyl-ACP + proton + Malonyl-[acyl-carrier protein] -> 15-methyl-3-oxo-hexa-decanoyl-ACP + acyl carrier protein + Carbon dioxide  (cytosol)
   Genes: 411474.6.peg.1608 and 411474.6.peg.1737 and 411474.6.peg.1740

16. 15-methyl-3-oxo-hexa-decanoyl-ACPNADP+ oxidoreductase, EC 1.1.1.100
   15-methyl-3-oxo-hexa-decanoyl-ACP + proton + Nicotinamide adenine dinucleotide phosphate - reduced <-> 15-methyl-3-hydroxy-hexa-decanoyl-ACP + Nicotinamide adenine dinucleotide phosphate  (cytosol)
   Genes: 411474.6.peg.1283 or 411474.6.peg.1402 or 411474.6.peg.1611

17. 3-oxoacyl-[acyl-carrier-protein] synthase (n-C14:0), EC 2.3.1.41
   Dodecanoyl-ACP (n-C12:0ACP) + proton + Malonyl-[acyl-carrier protein] -> 3-Oxotetradecanoyl-[acyl-carrier protein] + acyl carrier protein + Carbon dioxide  (cytosol)
   Genes: 411474.6.peg.1608 and 411474.6.peg.1737 and 411474.6.peg.1740

18. 3-oxoacyl-[acyl-carrier-protein] reductase (n-C14:0), EC 1.1.1.100
   3-Oxotetradecanoyl-[acyl-carrier protein] + proton + Nicotinamide adenine dinucleotide phosphate - reduced <-> (R)-3-Hydroxytetradecanoyl-[acyl-carrier protein] + Nicotinamide adenine dinucleotide phosphate  (cytosol)
   Genes: 411474.6.peg.1283 or 411474.6.peg.1402 or 411474.6.peg.1611

19. 3-oxoacyl-[acyl-carrier-protein] synthase (n-C16:0), EC 2.3.1.41
   proton + Malonyl-[acyl-carrier protein] + Myristoyl-ACP (n-C14:0ACP) -> 3-Oxohexadecanoyl-[acyl-carrier protein] + acyl carrier protein + Carbon dioxide  (cytosol)
   Genes: 411474.6.peg.1608 and 411474.6.peg.1737 and 411474.6.peg.1740

20. 3-oxoacyl-[acyl-carrier-protein] reductase (n-C16:0), EC 1.1.1.100
   3-Oxohexadecanoyl-[acyl-carrier protein] + proton + Nicotinamide adenine dinucleotide phosphate - reduced <-> R-3-hydroxypalmitoyl-[acyl-carrier protein] + Nicotinamide adenine dinucleotide phosphate  (cytosol)
   Genes: 411474.6.peg.1283 or 411474.6.peg.1402 or 411474.6.peg.1611

21. 3-oxoacyl-[acyl-carrier-protein] synthase (n-C18:0), EC 2.3.1.41
   proton + Malonyl-[acyl-carrier protein] + Palmitoyl-ACP (n-C16:0ACP) -> 3-Oxooctadecanoyl-[acyl-carrier protein] + acyl carrier protein + Carbon dioxide  (cytosol)
   Genes: 411474.6.peg.1608 and 411474.6.peg.1737 and 411474.6.peg.1740

22. 3-oxoacyl-[acyl-carrier-protein] reductase (n-C18:0), EC 1.1.1.100
   3-Oxooctadecanoyl-[acyl-carrier protein] + proton + Nicotinamide adenine dinucleotide phosphate - reduced <-> (R)-3-Hydroxyoctadecanoyl-[acyl-carrier protein] + Nicotinamide adenine dinucleotide phosphate  (cytosol)
   Genes: 411474.6.peg.1283 or 411474.6.peg.1402 or 411474.6.peg.1611

23. 2-methylpropionyl-ACPmalonyl-[acyl-carrier-protein] C-acyltransferase (decarboxylating), EC 2.3.1.41
   2-methylpropionyl-ACP,isobutyryl-ACP + proton + Malonyl-[acyl-carrier protein] -> 4-methyl-3-oxo-pentanoyl-ACP + acyl carrier protein + Carbon dioxide  (cytosol)
   Genes: 411474.6.peg.1608 and 411474.6.peg.1737 and 411474.6.peg.1740

24. 4-methyl-3-oxo-pentanoyl-ACPNADP+ oxidoreductase, EC 1.1.1.100
   4-methyl-3-oxo-pentanoyl-ACP + proton + Nicotinamide adenine dinucleotide phosphate - reduced <-> 4-methyl-3-hydroxy-pentanoyl-ACP + Nicotinamide adenine dinucleotide phosphate  (cytosol)
   Genes: 411474.6.peg.1283 or 411474.6.peg.1402 or 411474.6.peg.1611

25. 3-methylbutanoyl-ACPmalonyl-[acyl-carrier-protein] C-acyltransferase (decarboxylating), EC 2.3.1.41
   3-methylbutanoyl-ACP,isovaleryl-ACP + proton + Malonyl-[acyl-carrier protein] -> 5-methyl-3-oxo-hexanoyl-ACP + acyl carrier protein + Carbon dioxide  (cytosol)
   Genes: 411474.6.peg.1608 and 411474.6.peg.1737 and 411474.6.peg.1740

26. 5-methyl-3-oxo-hexanoyl-ACPNADP+ oxidoreductase, EC 1.1.1.100
   5-methyl-3-oxo-hexanoyl-ACP + proton + Nicotinamide adenine dinucleotide phosphate - reduced <-> 5-methyl-3-hydroxy-hexanoyl-ACP + Nicotinamide adenine dinucleotide phosphate  (cytosol)
   Genes: 411474.6.peg.1283 or 411474.6.peg.1402 or 411474.6.peg.1611

27. 4-methyl-3-oxo-hexanoyl-ACPmalonyl-[acyl-carrier-protein] C-acyltransferase (decarboxylating), EC 2.3.1.41
   2-methylbutanoyl-ACP,2-methylbutyryl-ACP + proton + Malonyl-[acyl-carrier protein] -> 4-methyl-3-oxo-hexanoyl-ACP + acyl carrier protein + Carbon dioxide  (cytosol)
   Genes: 411474.6.peg.1608 and 411474.6.peg.1737 and 411474.6.peg.1740

28. 4-methyl-3-oxo-hexanoyl-ACPNADP+ oxidoreductase, EC 1.1.1.100
   4-methyl-3-oxo-hexanoyl-ACP + proton + Nicotinamide adenine dinucleotide phosphate - reduced <-> 4-methyl-3-hydroxy-hexanoyl-ACP + Nicotinamide adenine dinucleotide phosphate  (cytosol)
   Genes: 411474.6.peg.1283 or 411474.6.peg.1402 or 411474.6.peg.1611

29. 4-methyl-pentanoyl-ACPmalonyl-[acyl-carrier-protein] C-acyltransferase (decarboxylating), EC 2.3.1.41
   4-methyl-pentanoyl-ACP + proton + Malonyl-[acyl-carrier protein] -> 6-methyl-3-oxo-heptanoyl-ACP + acyl carrier protein + Carbon dioxide  (cytosol)
   Genes: 411474.6.peg.1608 and 411474.6.peg.1737 and 411474.6.peg.1740

30. 6-methyl-3-oxo-heptanoyl-ACPNADP+ oxidoreductase, EC 1.1.1.100
   6-methyl-3-oxo-heptanoyl-ACP + proton + Nicotinamide adenine dinucleotide phosphate - reduced <-> 6-methyl-3-hydroxy-heptanoyl-ACP + Nicotinamide adenine dinucleotide phosphate  (cytosol)
   Genes: 411474.6.peg.1283 or 411474.6.peg.1402 or 411474.6.peg.1611

31. 4-methyl-hexanoyl-ACPmalonyl-[acyl-carrier-protein] C-acyltransferase (decarboxylating), EC 2.3.1.41
   4-methyl-hexanoyl-ACP + proton + Malonyl-[acyl-carrier protein] -> 6-methyl-3-oxo-octanoyl-ACP + acyl carrier protein + Carbon dioxide  (cytosol)
   Genes: 411474.6.peg.1608 and 411474.6.peg.1737 and 411474.6.peg.1740

32. 6-methyl-3-oxo-octanoyl-ACPNADP+ oxidoreductase, EC 1.1.1.100
   6-methyl-3-oxo-octanoyl-ACP + proton + Nicotinamide adenine dinucleotide phosphate - reduced <-> 6-methyl-3-hydroxy-octanoyl-ACP + Nicotinamide adenine dinucleotide phosphate  (cytosol)
   Genes: 411474.6.peg.1283 or 411474.6.peg.1402 or 411474.6.peg.1611

33. 5-methyl-hexanoyl-ACPmalonyl-[acyl-carrier-protein] C-acyltransferase (decarboxylating), EC 2.3.1.41
   5-methyl-hexanoyl-ACP + proton + Malonyl-[acyl-carrier protein] -> 7-methyl-3-oxo-octanoyl-ACP + acyl carrier protein + Carbon dioxide  (cytosol)
   Genes: 411474.6.peg.1608 and 411474.6.peg.1737 and 411474.6.peg.1740

34. 7-methyl-3-oxo-octanoyl-ACPNADP+ oxidoreductase, EC 1.1.1.100
   7-methyl-3-oxo-octanoyl-ACP + proton + Nicotinamide adenine dinucleotide phosphate - reduced <-> 7-methyl-3-hydroxy-octanoyl-ACP + Nicotinamide adenine dinucleotide phosphate  (cytosol)
   Genes: 411474.6.peg.1283 or 411474.6.peg.1402 or 411474.6.peg.1611

35. 3-oxoacyl-[acyl-carrier-protein] synthase (n-C6:0), EC 2.3.1.41
   Butyryl-ACP (n-C4:0ACP) + proton + Malonyl-[acyl-carrier protein] -> 3-Oxohexanoyl-[acyl-carrier protein] + acyl carrier protein + Carbon dioxide  (cytosol)
   Genes: 411474.6.peg.1608 and 411474.6.peg.1737 and 411474.6.peg.1740

36. 3-oxoacyl-[acyl-carrier-protein] reductase (n-C6:0), EC 1.1.1.100
   3-Oxohexanoyl-[acyl-carrier protein] + proton + Nicotinamide adenine dinucleotide phosphate - reduced <-> (R)-3-Hydroxyhexanoyl-[acyl-carrier protein] + Nicotinamide adenine dinucleotide phosphate  (cytosol)
   Genes: 411474.6.peg.1283 or 411474.6.peg.1402 or 411474.6.peg.1611

37. 6-methyl-heptanoyl-ACPmalonyl-[acyl-carrier-protein] C-acyltransferase (decarboxylating), EC 2.3.1.41
   6-methyl-heptanoyl-ACP + proton + Malonyl-[acyl-carrier protein] -> 8-methyl-3-oxo-nonanoyl-ACP + acyl carrier protein + Carbon dioxide  (cytosol)
   Genes: 411474.6.peg.1608 and 411474.6.peg.1737 and 411474.6.peg.1740

38. 8-methyl-3-oxo-nonanoyl-ACPNADP+ oxidoreductase, EC 1.1.1.100
   8-methyl-3-oxo-nonanoyl-ACP + proton + Nicotinamide adenine dinucleotide phosphate - reduced <-> 8-methyl-3-hydroxy-nonanoyl-ACP + Nicotinamide adenine dinucleotide phosphate  (cytosol)
   Genes: 411474.6.peg.1283 or 411474.6.peg.1402 or 411474.6.peg.1611

39. 6-methyl-octanoyl-ACPmalonyl-[acyl-carrier-protein] C-acyltransferase (decarboxylating), EC 2.3.1.41
   6-methyl-octanoyl-ACP + proton + Malonyl-[acyl-carrier protein] -> 8-methyl-3-oxo-decanoyl-ACP + acyl carrier protein + Carbon dioxide  (cytosol)
   Genes: 411474.6.peg.1608 and 411474.6.peg.1737 and 411474.6.peg.1740

40. 8-methyl-3-oxo-decanoyl-ACPNADP+ oxidoreductase, EC 1.1.1.100
   8-methyl-3-oxo-decanoyl-ACP + proton + Nicotinamide adenine dinucleotide phosphate - reduced <-> 8-methyl-3-hydroxy-decanoyl-ACP + Nicotinamide adenine dinucleotide phosphate  (cytosol)
   Genes: 411474.6.peg.1283 or 411474.6.peg.1402 or 411474.6.peg.1611

41. 7-methyl-octanoyl-ACPmalonyl-[acyl-carrier-protein] C-acyltransferase (decarboxylating), EC 2.3.1.41
   7-methyl-octanoyl-ACP + proton + Malonyl-[acyl-carrier protein] -> 9-methyl-3-oxo-decanoyl-ACP + acyl carrier protein + Carbon dioxide  (cytosol)
   Genes: 411474.6.peg.1608 and 411474.6.peg.1737 and 411474.6.peg.1740

42. 9-methyl-3-oxo-decanoyl-ACPNADP+ oxidoreductase, EC 1.1.1.100
   9-methyl-3-oxo-decanoyl-ACP + proton + Nicotinamide adenine dinucleotide phosphate - reduced <-> 9-methyl-3-hydroxy-decanoyl-ACP + Nicotinamide adenine dinucleotide phosphate  (cytosol)
   Genes: 411474.6.peg.1283 or 411474.6.peg.1402 or 411474.6.peg.1611

43. 3-oxoacyl-[acyl-carrier-protein] synthase (n-C8:0), EC 2.3.1.41
   proton + Hexanoyl-ACP (n-C6:0ACP) + Malonyl-[acyl-carrier protein] -> 3-Oxooctanoyl-[acyl-carrier protein] + acyl carrier protein + Carbon dioxide  (cytosol)
   Genes: 411474.6.peg.1608 and 411474.6.peg.1737 and 411474.6.peg.1740

44. 3-oxoacyl-[acyl-carrier-protein] reductase (n-C8:0), EC 1.1.1.100
   3-Oxooctanoyl-[acyl-carrier protein] + proton + Nicotinamide adenine dinucleotide phosphate - reduced <-> (R)-3-Hydroxyoctanoyl-[acyl-carrier protein] + Nicotinamide adenine dinucleotide phosphate  (cytosol)
   Genes: 411474.6.peg.1283 or 411474.6.peg.1402 or 411474.6.peg.1611

45. 8-methyl-decanoyl-ACPmalonyl-[acyl-carrier-protein] C-acyltransferase (decarboxylating), EC 2.3.1.41
   8-methyl-decanoyl-ACP + proton + Malonyl-[acyl-carrier protein] -> 10-methyl-3-oxo-dodecanoyl-ACP + acyl carrier protein + Carbon dioxide  (cytosol)
   Genes: 411474.6.peg.1608 and 411474.6.peg.1737 and 411474.6.peg.1740

46. 10-methyl-3-oxo-dodecanoyl-ACPNADP+ oxidoreductase, EC 1.1.1.100
   10-methyl-3-oxo-dodecanoyl-ACP + proton + Nicotinamide adenine dinucleotide phosphate - reduced <-> 10-methyl-3-hydroxy-dodecanoyl-ACP + Nicotinamide adenine dinucleotide phosphate  (cytosol)
   Genes: 411474.6.peg.1283 or 411474.6.peg.1402 or 411474.6.peg.1611

47. 8-methyl-nonanoyl-ACPmalonyl-[acyl-carrier-protein] C-acyltransferase (decarboxylating), EC 2.3.1.41
   8-methyl-nonanoyl-ACP + proton + Malonyl-[acyl-carrier protein] -> 10-methyl-3-oxo-undecanoyl-ACP + acyl carrier protein + Carbon dioxide  (cytosol)
   Genes: 411474.6.peg.1608 and 411474.6.peg.1737 and 411474.6.peg.1740

48. 10-methyl-3-oxo-undecanoyl-ACPNADP+ oxidoreductase, EC 1.1.1.100
   10-methyl-3-oxo-undecanoyl-ACP + proton + Nicotinamide adenine dinucleotide phosphate - reduced <-> 10-methyl-3-hydroxy-undecanoyl-ACP + Nicotinamide adenine dinucleotide phosphate  (cytosol)
   Genes: 411474.6.peg.1283 or 411474.6.peg.1402 or 411474.6.peg.1611

49. 9-methyl-decanoyl-ACPmalonyl-[acyl-carrier-protein] C-acyltransferase (decarboxylating), EC 2.3.1.41
   9-methyl-decanoyl-ACP + proton + Malonyl-[acyl-carrier protein] -> 11-methyl-3-oxo-dodecanoyl-ACP + acyl carrier protein + Carbon dioxide  (cytosol)
   Genes: 411474.6.peg.1608 and 411474.6.peg.1737 and 411474.6.peg.1740

50. 11-methyl-3-oxo-dodecanoyl-ACPNADP+ oxidoreductase, EC 1.1.1.100
   11-methyl-3-oxo-dodecanoyl-ACP + proton + Nicotinamide adenine dinucleotide phosphate - reduced <-> 11-methyl-3-hydroxy-dodecanoyl-ACP + Nicotinamide adenine dinucleotide phosphate  (cytosol)
   Genes: 411474.6.peg.1283 or 411474.6.peg.1402 or 411474.6.peg.1611

51. 3-hydroxyacyl-CoA ((R)-3-hydroxybutanoyl-CoA), EC 4.2.1.55
   (R)-3-hydroxybutanoyl-CoA(4-) <-> crotonoyl-CoA(4-) + Water  (cytosol)
   Genes: 411474.6.peg.2035

52. 3-hydroxyacyl-CoA dehydratase (3-hydroxybutanoyl-CoA), EC 4.2.1.17
   (S)-3-hydroxybutanoyl-CoA(4-) <-> crotonoyl-CoA(4-) + Water  (cytosol)

53. fatty-acid--CoA ligase (tetradecanoate)
   ATP + Coenzyme A + tetradecanoate (n-C14:0) <-> AMP + Diphosphate + Tetradecanoyl-CoA (n-C14:0CoA)  (cytosol)
   Genes: 411474.6.peg.1876 or 411474.6.peg.2195 or 411474.6.peg.772

54. C160 Fatty Acid Activation, EC 6.2.1.3
   ATP + Coenzyme A + Hexadecanoate (n-C16:0) -> AMP + Palmitoyl-CoA (n-C16:0CoA) + Diphosphate  (cytosol)
   Genes: 411474.6.peg.1876 or 411474.6.peg.2195 or 411474.6.peg.772

55. Fatty-Acid- Coenzyme A Ligase (Hexadecenoate)
   ATP + Coenzyme A + Hexadecenoate (n-C16:1) <-> AMP + Hexadecenoyl-CoA (n-C16:1CoA) + Diphosphate  (cytosol)
   Genes: 411474.6.peg.1876 or 411474.6.peg.2195 or 411474.6.peg.772

56. C180 Fatty Acid Activation, EC 6.2.1.3
   ATP + Coenzyme A + octadecanoate (n-C18:0) -> AMP + Diphosphate + Stearoyl-CoA (n-C18:0CoA)  (cytosol)
   Genes: 411474.6.peg.1876 or 411474.6.peg.2195 or 411474.6.peg.772

57. C181 Fatty Acid Activation, EC 6.2.1.3
   ATP + Coenzyme A + octadecenoate (n-C18:1) -> AMP + Octadecenoyl-CoA (n-C18:1CoA) + Diphosphate  (cytosol)
   Genes: 411474.6.peg.1876 or 411474.6.peg.2195 or 411474.6.peg.772

58. fatty-acid--CoA ligase (ANTEISO15), EC 6.2.1.3
   ATP + Coenzyme A + Fatty acid (Anteiso-C15:0) <-> fa4coa,Anteiso-C15:0 CoA Anteisopentadecanoyl-CoA + AMP + Diphosphate  (cytosol)
   Genes: 411474.6.peg.1876 or 411474.6.peg.2195 or 411474.6.peg.772

59. fatty-acid--CoA ligase (ANTEISO17), EC 6.2.1.3
   ATP + Coenzyme A + Fatty acid (Anteiso-C17:0) <-> fa12coa,Anteiso-C17:0 CoA Anteisoheptadecanoyl-CoA + AMP + Diphosphate  (cytosol)
   Genes: 411474.6.peg.1876 or 411474.6.peg.2195 or 411474.6.peg.772

60. fatty-acid--CoA ligase (ISO14), EC 6.2.1.3
   ATP + Coenzyme A + Fatty acid (Iso-C14:0) <-> AMP + fa1coa,Iso-C14:0 CoA Isotetradecanoyl-CoA + Diphosphate  (cytosol)
   Genes: 411474.6.peg.1876 or 411474.6.peg.2195 or 411474.6.peg.772

61. fatty-acid--CoA ligase (ISO15), EC 6.2.1.3
   ATP + Coenzyme A + Fatty acid (Iso-C15:0) <-> AMP + fa3coa,Iso-C15:0 CoA Isopentadecanoyl-CoA + Diphosphate  (cytosol)
   Genes: 411474.6.peg.1876 or 411474.6.peg.2195 or 411474.6.peg.772

62. fatty-acid--CoA ligase (ISO16), EC 6.2.1.3
   ATP + Coenzyme A + Fatty acid (iso-C16:0) <-> AMP + fa6coa,Iso-C16:0 CoA Isohexadecanoyl-CoA + Diphosphate  (cytosol)
   Genes: 411474.6.peg.1876 or 411474.6.peg.2195 or 411474.6.peg.772

63. fatty-acid--CoA ligase (ISO17), EC 6.2.1.3
   ATP + Coenzyme A + Fatty acid (Iso-C17:0) <-> AMP + fa11coa, Iso-C17:0 CoA Isoheptadecanoyl-CoA + Diphosphate  (cytosol)
   Genes: 411474.6.peg.1876 or 411474.6.peg.2195 or 411474.6.peg.772

64. 3-hydroxyacyl-CoA dehydrogenase (acetoacetyl-CoA), EC 1.1.1.35
   Acetoacetyl-CoA + proton + Nicotinamide adenine dinucleotide - reduced <-> (S)-3-hydroxybutanoyl-CoA(4-) + Nicotinamide adenine dinucleotide  (cytosol)

65. beta-ketoacyl-ACP synthase, EC 2.3.1.41
   Acetyl-ACP + proton + Malonyl-[acyl-carrier protein] -> acyl carrier protein + Acetoacetyl-ACP + Carbon dioxide  (cytosol)
   Genes: 411474.6.peg.1608 and 411474.6.peg.1737 and 411474.6.peg.1740

66. 3-oxoacyl-[acyl-carrier-protein] reductase (n-C4:0), EC 1.1.1.100
   Acetoacetyl-ACP + proton + Nicotinamide adenine dinucleotide phosphate - reduced <-> (3R)-3-Hydroxyacyl-[acyl-carrier protein] + Nicotinamide adenine dinucleotide phosphate  (cytosol)
   Genes: 411474.6.peg.1283 or 411474.6.peg.1402 or 411474.6.peg.1611